Context-specific HBEC model from Recon3D via FASTCORE (MSBIDynamics/HMPV-Host-VBOF): Protein degradation
Organism: Homo sapiens
5 reactions and 18 genes.

1. HMR_5285, EC 3.1.1.13
   142 Water + 142 Adenosine Triphosphate + Star → 142 Orthophosphate + 21 L-Alanine + 22 L-Glutamate + 21 Glycine + 12 L-Proline + 10 L-Isoleucine + 142 Adenosine Diphosphate + 12 L-Threonine + 20 L-Arginine + 11 L-Asparagine + 10 L-Aspartate + 5 L-Cysteine + 17 L-Glutamine + 6 L-Histidine + 31 L-Leucine + 19 L-Lysine + 12 L-Methionine + 6 L-Phenylalanine + 20 L-Serine + 5 L-Tryptophan + 4 L-Tyrosine + 21 L-Valine  (lysosome)
   Genes: CTSA or CTSG or LGMN or CTSZ or CTSH or CTSC or CTSD or NAPSA or CTSL or CTSV or CTSK or CTSS or CTSB or TPP1 or CTSW or CTSF or CTSE or CTSO

2. HMR_5286, EC 3.1.1.13
   96 Water + 96 Adenosine Triphosphate + Gm2A → 96 Orthophosphate + 10 L-Alanine + 11 L-Glutamate + 13 Glycine + 19 L-Proline + 12 L-Isoleucine + 96 Adenosine Diphosphate + 10 L-Threonine + 4 L-Arginine + 3 L-Asparagine + 9 L-Aspartate + 8 L-Cysteine + 4 L-Glutamine + 3 L-Histidine + 28 L-Leucine + 11 L-Lysine + 4 L-Methionine + 5 L-Phenylalanine + 20 L-Serine + 3 L-Tryptophan + 4 L-Tyrosine + 12 L-Valine  (lysosome)
   Genes: CTSA or CTSG or LGMN or CTSZ or CTSH or CTSC or CTSD or NAPSA or CTSL or CTSV or CTSK or CTSS or CTSB or TPP1 or CTSW or CTSF or CTSE or CTSO

3. HMR_5287, EC 3.1.1.13
   162 Water + 162 Adenosine Triphosphate + Apocytochrome-C → 162 Orthophosphate + 38 L-Alanine + 15 L-Glutamate + 28 Glycine + 26 L-Proline + 6 L-Isoleucine + 162 Adenosine Diphosphate + 10 L-Threonine + 23 L-Arginine + 5 L-Asparagine + 14 L-Aspartate + 6 L-Cysteine + 7 L-Glutamine + 10 L-Histidine + 37 L-Leucine + 14 L-Lysine + 14 L-Methionine + 10 L-Phenylalanine + 25 L-Serine + 3 L-Tryptophan + 14 L-Tyrosine + 20 L-Valine  (lysosome)
   Genes: CTSA or CTSG or LGMN or CTSZ or CTSH or CTSC or CTSD or NAPSA or CTSL or CTSV or CTSK or CTSS or CTSB or TPP1 or CTSW or CTSF or CTSE or CTSO

4. HMR_5290, EC 3.1.1.13
   2281 Water + 2281 Adenosine Triphosphate + ApoB48 → 2281 Orthophosphate + 276 L-Alanine + 297 L-Glutamate + 207 Glycine + 171 L-Proline + 287 L-Isoleucine + 2281 Adenosine Diphosphate + 299 L-Threonine + 150 L-Arginine + 245 L-Asparagine + 234 L-Aspartate + 24 L-Cysteine + 231 L-Glutamine + 114 L-Histidine + 536 L-Leucine + 356 L-Lysine + 79 L-Methionine + 224 L-Phenylalanine + 393 L-Serine + 37 L-Tryptophan + 153 L-Tyrosine + 250 L-Valine  (lysosome)
   Genes: CTSA or CTSG or LGMN or CTSZ or CTSH or CTSC or CTSD or NAPSA or CTSL or CTSV or CTSK or CTSS or CTSB or TPP1 or CTSW or CTSF or CTSE or CTSO

5. HMR_9817
   52 Water + 52 Adenosine Triphosphate + Reduced Thioredoxin → 52 Adenosine Diphosphate + 52 Orthophosphate + 10 L-Glutamate + 7 L-Aspartate + 8 L-Alanine + 3 L-Asparagine + 5 L-Cysteine + 5 L-Glutamine + 5 Glycine + 7 L-Serine + 4 L-Threonine + 12 L-Lysine + 3 L-Methionine + L-Histidine + L-Tyrosine + 4 L-Isoleucine + 6 L-Leucine + L-Tryptophan + 9 L-Phenylalanine + 3 L-Proline + 11 L-Valine  (cytoplasm)

Genes: CTSA, CTSG, LGMN, CTSZ, CTSH, CTSC, CTSD, NAPSA, CTSL, CTSV, CTSK, CTSS, CTSB, TPP1, CTSW, CTSF, CTSE, CTSO